De Novo Triacylglycerol Biosynthesis TG(18:2(9Z,12Z)/20:0/20:1(11Z)) (SMP0016013, PW016888)

Organism: Homo sapiens
Category: Metabolic

Reactions and transport
1. NADH + Dihydroxyacetone phosphate + Hydrogen Ion => NAD + Glycerol 3-phosphate; catalyst: Glycerol-3-phosphate dehydrogenase [NAD(+)], cytoplasmic (GPD1)
2. Linoleoyl-CoA + Glycerol 3-phosphate => Coenzyme A + LPA(18:2(9Z,12Z)/0:0); catalyst: Glycerol-3-phosphate acyltransferase 1, mitochondrial (GPAM)
3. Eicosanoyl-CoA + LPA(18:2(9Z,12Z)/0:0) => Coenzyme A + PA(18:2(9Z,12Z)/20:0); catalyst: 1-acyl-sn-glycerol-3-phosphate acyltransferase alpha (AGPAT1)
4. PA(18:2(9Z,12Z)/20:0) + Water => DG(18:2(9Z,12Z)/20:0/0:0) + Phosphate; catalyst: Phosphatidate phosphatase LPIN1 (LPIN1)
5. Gondoyl-CoA + DG(18:2(9Z,12Z)/20:0/0:0) => Coenzyme A + TG(18:2(9Z,12Z)/20:0/20:1(11Z))[iso6]; catalyst: Diacylglycerol O-acyltransferase 1 (DGAT1)

Linked pathways
Glycolysis via Dihydroxyacetone phosphate

Proteins
1-acyl-sn-glycerol-3-phosphate acyltransferase alpha (AGPAT1, Q99943); Diacylglycerol O-acyltransferase 1 (DGAT1, O75907); Glycerol-3-phosphate acyltransferase 1, mitochondrial (GPAM, Q9HCL2); Glycerol-3-phosphate dehydrogenase [NAD(+)], cytoplasmic (GPD1, P21695); Phosphatidate phosphatase LPIN1 (LPIN1, Q14693)

Metabolites
Coenzyme A; DG(18:2(9Z,12Z)/20:0/0:0); Dihydroxyacetone phosphate; Eicosanoyl-CoA; Glycerol 3-phosphate; Gondoyl-CoA; Hydrogen Ion; LPA(18:2(9Z,12Z)/0:0); Linoleoyl-CoA; NAD; NADH; PA(18:2(9Z,12Z)/20:0); Phosphate; TG(18:2(9Z,12Z)/20:0/20:1(11Z))[iso6]; Water

Description
A triglyceride (TG, triacylglycerol, TAG, or triacylglyceride) is an ester derived from glycerol and three fatty acids. Triglycerides are the main constituents of body fat in humans and other animals, as well as vegetable fat. They are also present in the blood to enable the bidirectional transference of adipose fat and blood glucose from the liver, and are a major component of human skin oils. (Wikipedia) De novo biosynthesis of triglycerides is also known as the phosphatidic acid pathway, and it is mainly associated with the liver and adipose tissue. All membrane-localized enzymes are coloured dark green in the image. First, dihydroxyacetone phosphate (or glycerone phosphate) from glycolysis is used by the cytosolic enzyme glycerol-3-phosphate dehydrogenase [NAD(+)] to synthesize sn-glycerol 3-phosphate. Second, the mitochondrial outer membrane enzyme glycerol-3-phosphate acyltransferase esterifies an acyl-group to the sn-1 position of sn-glycerol 3-phosphate to form 1-acyl-sn-glycerol 3-phosphate (lysophosphatidic acid or LPA). The next three steps are localized to the endoplasmic reticulum membrane. The enzyme 1-acyl-sn-glycerol-3-phosphate acyltransferase converts LPA into phosphatidic acid (1,2-diacyl-sn-glycerol 3-phosphate) by esterifying an acyl-group to the sn-2 position of the glycerol backbone. Next, magnesium-dependent phosphatidate phosphatase catalyzes the conversion of phosphatidic acid into diacylglycerol. Last, the enzyme diacylglycerol O-acyltransferase synthesizes triacylglycerol from diacylglycerol and a fatty acyl-CoA.

References
PMID 18238778, PMID 21873652, PMID 16214399, PMID 8944226, PMID 24549054, PMID 7772607, PMID 14702039, PMID 17974005